One subsystem of ModelinRefCondition_sqdg183_9_12_15_c (bgoli/cbmpy-dev), a genome-scale metabolic model of an organism or community that the file does not name: 44 reactions.
The model file names no subsystems; reactions are grouped by the subsystem or pathway that their identifiers have in BiGG, VMH, KEGG or MetaCyc, so a group may be only a fragment of its pathway.

reaction | equation | compartment | EC | gene rule | PMID
calcium (Ca+2) transport via diffusion (extracellular to periplasm) | Calcium [extracellular space] ⇌ Calcium [periplasm] | several | 3.6.3.8 | - | -
L-glutamate transport via diffusion (extracellular to periplasm) | L-Glutamate [extracellular space] ⇌ L-Glutamate [periplasm] | several | - | - | -
Glycine transport via diffusion (extracellular to periplasm) | Glycine [extracellular space] ⇌ Glycine [periplasm] | several | - | - | -
L-glutamine transport via diffusion (extracellular to periplasm) | L-Glutamine [extracellular space] ⇌ L-Glutamine [periplasm] | several | - | - | -
iron (II) transport via diffusion (extracellular to periplasm) | Fe2+ [extracellular space] ⇌ Fe2+ [periplasm] | several | - | - | -
molybdate transport via diffusion (extracellular to periplasm) | Molybdate [extracellular space] ⇌ Molybdate [periplasm] | several | - | - | -
H2O transport via diffusion (extracellular to periplasm) | H2O [extracellular space] ⇌ H2O [periplasm] | several | - | - | -
proton transport via diffusion (extracellular to periplasm) | H+ [extracellular space] ⇌ H+ [periplasm] | several | - | - | -
Malate transport via diffusion (extracellular to periplasm) | L-Malate [extracellular space] ⇌ L-Malate [periplasm] | several | - | - | -
pyruvate transport via diffusion (extracellular to periplasm) | Pyruvate [extracellular space] ⇌ Pyruvate [periplasm] | several | - | - | -
alpha-ketoglutarate transport via diffusion (extracellular to periplasm) | 2-Oxoglutarate [extracellular space] ⇌ 2-Oxoglutarate [periplasm] | several | - | - | -
hydrogen transport | H2 [extracellular space] ⇌ H2 [periplasm] | several | - | - | -
sucrose transport transport via diffusion (extracellular to periplasm) | Sucrose [extracellular space] ⇌ Sucrose [periplasm] | several | - | - | -
glucose transport via diffusion (extracellular to periplasm) | D-Glucose [extracellular space] ⇌ D-Glucose [periplasm] | several | - | - | -
L-leucine transport via diffusion (extracellular to periplasm) | L-Leucine [extracellular space] ⇌ L-Leucine [periplasm] | several | - | - | -
copper (Cu+2) transport via diffusion (extracellular to periplasm) | Cu2+ [extracellular space] ⇌ Cu2+ [periplasm] | several | - | - | -
L-alanine transport via diffusion (extracellular to periplasm) | L-Alanine [extracellular space] ⇌ L-Alanine [periplasm] | several | - | - | -
ammonia transport via diffusion (extracellular to periplasm) | Ammonium [extracellular space] ⇌ Ammonium [periplasm] | several | - | - | -
L-arginine transport via diffusion (extracellular to periplasm) | L-Arginine [extracellular space] ⇌ L-Arginine [periplasm] | several | - | - | -
sulfate transport via diffusion (extracellular to periplasm) | Sulfate [extracellular space] ⇌ Sulfate [periplasm] | several | - | - | -
spermidine transport via diffusion (extracellular to periplasm) | Spermidine [extracellular space] ⇌ Spermidine [periplasm] | several | - | - | -
L-proline transport via diffusion (extracellular to periplasm) | L-Proline [extracellular space] ⇌ L-Proline [periplasm] | several | - | - | -
putrescine transport via diffusion (extracellular to periplasm) | Putrescine [extracellular space] ⇌ Putrescine [periplasm] | several | - | - | -
Ethanol transport via diffusion (extracellular to periplasm) | Ethanol [extracellular space] ⇌ Ethanol [periplasm] | several | - | - | -
L-histidine transport via diffusion (extracellular to periplasm) | L-Histidine [extracellular space] ⇌ L-Histidine [periplasm] | several | - | - | -
oxygen transport via diffusion (extracellular to periplasm) | O2 [extracellular space] ⇌ O2 [periplasm] | several | - | - | -
iron (III) transport via diffusion (extracellular to periplasm) | Fe3+ [extracellular space] ⇌ Fe3+ [periplasm] | several | - | - | -
acetate transport via diffusion (extracellular to periplasm) | Acetate [extracellular space] ⇌ Acetate [periplasm] | several | - | - | -
Manganese (Mn+2) transport via diffusion (extracellular to periplasm) | Mn2+ [extracellular space] ⇌ Mn2+ [periplasm] | several | - | - | -
sodium transport via diffusion (extracellular to periplasm) | Sodium [extracellular space] ⇌ Sodium [periplasm] | several | - | - | -
L-lysine transport via diffusion (extracellular to periplasm) | L-Lysine [extracellular space] ⇌ L-Lysine [periplasm] | several | - | - | -
Urea transport via diffusion (extracellular to periplasm) | Urea [extracellular space] ⇌ Urea [periplasm] | several | - | - | -
nitrate transport via diffusion (extracellular to periplasm) | Nitrate [extracellular space] ⇌ Nitrate [periplasm] | several | - | - | -
fumarate transport via diffusion (extracellular to periplasm) | Fumarate [extracellular space] ⇌ Fumarate [periplasm] | several | - | - | -
D-fructose transport via diffusion (extracellular to periplasm) | D-Fructose [extracellular space] ⇌ D-Fructose [periplasm] | several | - | - | -
cobalt (Co+2) transport via diffusion (extracellular to periplasm) | Co2+ [extracellular space] ⇌ Co2+ [periplasm] | several | - | - | -
succinate transport via diffusion (extracellular to periplasm) | Succinate [extracellular space] ⇌ Succinate [periplasm] | several | - | - | -
Cyanate transport via diffusion (extracellular to periplasm) | Cyanate [extracellular space] ⇌ Cyanate [periplasm] | several | - | - | -
phosphate transport via diffusion (extracellular to periplasm) | Phosphate [extracellular space] ⇌ Phosphate [periplasm] | several | - | - | -
citrate transport via diffusion (extracellular to periplasm) | Citrate [extracellular space] ⇌ Citrate [periplasm] | several | - | - | -
L-serine transport via diffusion (extracellular to periplasm) | L-Serine [extracellular space] ⇌ L-Serine [periplasm] | several | - | - | -
CO2 transport via diffusion (extracellular to periplasm) | CO2 [extracellular space] ⇌ CO2 [periplasm] | several | - | - | -
zinc (Zn+2) transport via diffusion (extracellular to periplasm) | Zinc [extracellular space] ⇌ Zinc [periplasm] | several | - | - | -
magnesium (Mg+2) transport via diffusion (extracellular to periplasm) | magnesium [extracellular space] ⇌ magnesium [periplasm] | several | - | - | -

Subsystem: Transport, Outer Membrane Porin